De Novo Triacylglycerol Biosynthesis TG(i-22:0/i-17:0/18:0) (PW167217)

Organism: Bos taurus
Category: Metabolic
Propagated by homology from PW043157

Reactions among these elements:
1. Dihydroxyacetone phosphate + NADH => Glycerol 3-phosphate + NAD; enzyme: Glycerol-3-phosphate dehydrogenase [NAD(+)], cytoplasmic (GPD1)
2. Isodocosanoyl-CoA + Glycerol 3-phosphate => Coenzyme A + LysoPA(i-22:0/0:0); enzyme: Glycerol-3-phosphate acyltransferase (GNPAT)
3. LysoPA(i-22:0/0:0) + Isoheptadecanoyl-CoA => Coenzyme A + PA(i-22:0/i-17:0); enzyme: 1-Acyl-sn-glycerol-3-phosphate acyltransferase (AGPAT1)
4. PA(i-22:0/i-17:0) + Water => DG(i-22:0/i-17:0/0:0) + Phosphate; enzyme: Phosphatidate phosphatase
5. DG(i-22:0/i-17:0/0:0) + Stearoyl-CoA => TG(i-22:0/i-17:0/18:0) + Coenzyme A; enzyme: Diacylglycerol O-acyltransferase

Proteins:
Glycerol-3-phosphate dehydrogenase [NAD(+)], cytoplasmic (GPD1, Q5EA88)

Metabolites:
Coenzyme A; DG(i-22:0/i-17:0/0:0); Dihydroxyacetone phosphate; Glycerol 3-phosphate; Hydrogen Ion; Isodocosanoyl-CoA; Isoheptadecanoyl-CoA; LysoPA(i-22:0/0:0); NAD; NADH; PA(i-22:0/i-17:0); Phosphate; Stearoyl-CoA; TG(i-22:0/i-17:0/18:0); Water

Description:
A triglyceride (TG, triacylglycerol, TAG, or triacylglyceride) is an ester derived from glycerol and three fatty acids. Triglycerides are the main constituents of body fat in humans and other animals, as well as vegetable fat. They are also present in the blood to enable the bidirectional transference of adipose fat and blood glucose from the liver, and are a major component of human skin oils. (Wikipedia) De novo biosynthesis of triglycerides is also known as the phosphatidic acid pathway, and it is mainly associated with the liver and adipose tissue. All membrane-localized enzymes are coloured dark green in the image. First, dihydroxyacetone phosphate (or glycerone phosphate) from glycolysis is used by the cytosolic enzyme glycerol-3-phosphate dehydrogenase [NAD(+)] to synthesize sn-glycerol 3-phosphate. Second, the mitochondrial outer membrane enzyme glycerol-3-phosphate acyltransferase esterifies an acyl-group to the sn-1 position of sn-glycerol 3-phosphate to form 1-acyl-sn-glycerol 3-phosphate (lysophosphatidic acid or LPA). The next three steps are localized to the endoplasmic reticulum membrane. The enzyme 1-acyl-sn-glycerol-3-phosphate acyltransferase converts LPA into phosphatidic acid (1,2-diacyl-sn-glycerol 3-phosphate) by esterifying an acyl-group to the sn-2 position of the glycerol backbone. Next, magnesium-dependent phosphatidate phosphatase catalyzes the conversion of phosphatidic acid into diacylglycerol. Last, the enzyme diacylglycerol O-acyltransferase synthesizes triacylglycerol from diacylglycerol and a fatty acyl-CoA.